# Cardiolipin Biosynthesis CL(18:1(9Z)/18:2(9Z,12Z)/18:3(6Z,9Z,12Z)/20:3(5Z,8Z,11Z)) (SMP0084879, PW085897)

Organism: Caenorhabditis elegans
Category: Metabolite Pathway / Metabolic

## Summary
Cardiolipin (CL) is an important component of the inner mitochondrial membrane where it constitutes about 20% of the total lipid composition. It is essential for the optimal function of numerous enzymes that are involved in mitochondrial energy metabolism (Wikipedia). Cardiolipin biosynthesis occurs mainly in the mitochondria, but there also exists an alternative synthesis route for CDP-diacylglycerol that takes place in the endoplasmic reticulum. This second route may supplement this pathway. All membrane-localized enzymes are coloured dark green in the image. First, dihydroxyacetone phosphate (or glycerone phosphate) from glycolysis is used by the cytosolic enzyme glycerol-3-phosphate dehydrogenase [NAD(+)] to synthesize sn-glycerol 3-phosphate. Second, the mitochondrial outer membrane enzyme glycerol-3-phosphate acyltransferase esterifies an acyl-group to the sn-1 position of sn-glycerol 3-phosphate to form 1-acyl-sn-glycerol 3-phosphate (lysophosphatidic acid or LPA). Third, the enzyme 1-acyl-sn-glycerol-3-phosphate acyltransferase converts LPA into phosphatidic acid (PA or 1,2-diacyl-sn-glycerol 3-phosphate) by esterifying an acyl-group to the sn-2 position of the glycerol backbone. PA is then transferred to the inner mitochondrial membrane to continue cardiolipin synthesis. Fourth, magnesium-dependent phosphatidate cytidylyltransferase catalyzes the conversion of PA into CDP-diacylglycerol. Fifth, CDP-diacylglycerol--glycerol-3-phosphate 3-phosphatidyltransferase synthesizes phosphatidylglycerophosphate (PGP). Sixth, phosphatidylglycerophosphatase and protein-tyrosine phosphatase dephosphorylates PGP to form phosphatidylglycerol (PG). Last, cardiolipin synthase catalyzes the synthesis of cardiolipin by transferring a phosphatidyl group from a second CDP-diacylglycerol to PG.

## Reactions and transport
1. NADH + Dihydroxyacetone phosphate + Hydrogen Ion => NAD + Glycerol 3-phosphate; catalysed by Glycerol-3-phosphate dehydrogenase [NAD(+)], cytoplasmic (gpdh-2)
2. Oleoyl-CoA + Glycerol 3-phosphate => Coenzyme A + LPA(18:1(9Z)/0:0); catalysed by Probable glycerol-3-phosphate acyltransferase, mitochondrial (acl-6)
3. Linoleoyl-CoA + LPA(18:1(9Z)/0:0) => Coenzyme A + PA(18:1(9Z)/18:2(9Z,12Z)); catalysed by Putative 1-acyl-sn-glycerol-3-phosphate acyltransferase acl-1 (acl-1)
4. Transport: PA(18:1(9Z)/18:2(9Z,12Z)) [Mitochondrial Outer Membrane] => PA(18:1(9Z)/18:2(9Z,12Z)) [Mitochondrial Inner Membrane]
5. Cytidine triphosphate + PA(18:1(9Z)/18:2(9Z,12Z)) => CDP-DG(18:1(9Z)/18:2(9Z,12Z)) + Pyrophosphate; catalysed by Phosphatidate cytidylyltransferase (cdgs-1); EC 2.7.7.41
6. CDP-DG(18:1(9Z)/18:2(9Z,12Z)) + Glycerol 3-phosphate => Cytidine monophosphate + PGP(18:1(9Z)/18:2(9Z,12Z)); catalysed by CDP-diacylglycerol--glycerol-3-phosphate 3-phosphatidyltransferase (pgs-1); EC 2.7.8.5
7. Water + PGP(18:1(9Z)/18:2(9Z,12Z)) => PG(18:1(9Z)/18:2(9Z,12Z)) + Phosphate; catalysed by Uncharacterized protein (F13D11.3)
8. PG(18:1(9Z)/18:2(9Z,12Z)) + CDP-DG(18:3(6Z,9Z,12Z)/20:3(5Z,8Z,11Z)) => Cytidine monophosphate + CL(18:1(9Z)/18:2(9Z,12Z)/18:3(6Z,9Z,12Z)/20:3(5Z,8Z,11Z)); catalysed by Probable cardiolipin synthase (CMP-forming) (crls-1)

## Linked pathways
Glycolysis via Dihydroxyacetone phosphate

## Proteins
Probable glycerol-3-phosphate dehydrogenase 2 (gpdh-2, P34517); Probable cardiolipin synthase (CMP-forming) (crls-1, O01916); Uncharacterized protein (F13D11.3, Q19388); CDP-diacylglycerol--glycerol-3-phosphate 3-phosphatidyltransferase (pgs-1, Q9BL79); Phosphatidate cytidylyltransferase (cdgs-1, P53439); Putative 1-acyl-sn-glycerol-3-phosphate acyltransferase acl-1 (acl-1, Q93841); Probable glycerol-3-phosphate acyltransferase, mitochondrial (acl-6, Q22949)

## Metabolites
CDP-DG(18:1(9Z)/18:2(9Z,12Z)); CDP-DG(18:3(6Z,9Z,12Z)/20:3(5Z,8Z,11Z)); CL(18:1(9Z)/18:2(9Z,12Z)/18:3(6Z,9Z,12Z)/20:3(5Z,8Z,11Z)); Coenzyme A; Cytidine monophosphate; Cytidine triphosphate; Dihydroxyacetone phosphate; Glycerol 3-phosphate; Hydrogen Ion; LPA(18:1(9Z)/0:0); Linoleoyl-CoA; NAD; NADH; Oleoyl-CoA; PA(18:1(9Z)/18:2(9Z,12Z)); PG(18:1(9Z)/18:2(9Z,12Z)); PGP(18:1(9Z)/18:2(9Z,12Z)); Phosphate; Pyrophosphate; Water

## References
PMID 22409430, PMID 28978773, PMID 26121959, PMID 7906398, PMID 9851916, PMID 24449268